Terpenoid backbone biosynthesis - Escherichia coli P12b
KEGG pathway elp00900
Organism: Escherichia coli P12b (Prokaryotes > Bacteria > Enterobacteria > Escherichia)
Derived from the reference map by orthology, which does not show that the pathway is active here.
Class: Metabolism > Metabolism of terpenoids and polyketides

[C5 isoprenoid biosynthesis, non-mevalonate pathway (module M00096, complete in this genome)]
1. D-Glyceraldehyde 3-phosphate + Pyruvate <=> 1-Deoxy-D-xylulose 5-phosphate. Pyruvate + D-Glyceraldehyde 3-phosphate <=> 1-Deoxy-D-xylulose 5-phosphate + CO2 (R05636, EC 2.2.1.7). Catalysed by 1-deoxy-D-xylulose-5-phosphate synthase: P12B_c0432.
2. 1-Deoxy-D-xylulose 5-phosphate => 2-C-Methyl-D-erythritol 4-phosphate. 2-C-Methyl-D-erythritol 4-phosphate + NADP+ <=> 1-Deoxy-D-xylulose 5-phosphate + NADPH + H+ (R05688, EC 1.1.1.267). Catalysed by 1-deoxy-D-xylulose-5-phosphate reductoisomerase: yaeM (P12B_c0161).
3. 2-C-Methyl-D-erythritol 4-phosphate => 4-(Cytidine 5'-diphospho)-2-C-methyl-D-erythritol. 2-C-Methyl-D-erythritol 4-phosphate + CTP <=> 4-(Cytidine 5'-diphospho)-2-C-methyl-D-erythritol + Diphosphate (R05633, EC 2.7.7.60). Catalysed by 2-C-methyl-D-erythritol 4-phosphate cytidylyltransferase: ispD (P12B_c2850).
4. 4-(Cytidine 5'-diphospho)-2-C-methyl-D-erythritol => 2-Phospho-4-(cytidine 5'-diphospho)-2-C-methyl-D-erythritol. 4-(Cytidine 5'-diphospho)-2-C-methyl-D-erythritol + ATP <=> 2-Phospho-4-(cytidine 5'-diphospho)-2-C-methyl-D-erythritol + ADP (R05634, EC 2.7.1.148). Catalysed by 4-diphosphocytidyl-2-C-methyl-D-erythritol kinase: ispE (P12B_c1927).
5. 2-Phospho-4-(cytidine 5'-diphospho)-2-C-methyl-D-erythritol => 2-C-Methyl-D-erythritol 2,4-cyclodiphosphate. 2-Phospho-4-(cytidine 5'-diphospho)-2-C-methyl-D-erythritol <=> 2-C-Methyl-D-erythritol 2,4-cyclodiphosphate + CMP (R05637, EC 4.6.1.12). Catalysed by 2-C-methyl-D-erythritol 2,4-cyclodiphosphate synthase: ispF (P12B_c2849).
6. 2-C-Methyl-D-erythritol 2,4-cyclodiphosphate => 1-Hydroxy-2-methyl-2-butenyl 4-diphosphate. 2-C-Methyl-D-erythritol 2,4-cyclodiphosphate + 2 Reduced ferredoxin <=> 1-Hydroxy-2-methyl-2-butenyl 4-diphosphate + H2O + 2 Oxidized ferredoxin (R08689, EC 1.17.7.1). Catalysed by (E)-4-hydroxy-3-methylbut-2-enyl-diphosphate synthase: ispG (P12B_c2615). Alternatively: 1-Hydroxy-2-methyl-2-butenyl 4-diphosphate + H2O + Oxidized flavodoxin <=> 2-C-Methyl-D-erythritol 2,4-cyclodiphosphate + Reduced flavodoxin (R10859, EC 1.17.7.3). Catalysed by (E)-4-hydroxy-3-methylbut-2-enyl-diphosphate synthase: ispG.
7. 1-Hydroxy-2-methyl-2-butenyl 4-diphosphate => Isopentenyl diphosphate. 1-Hydroxy-2-methyl-2-butenyl 4-diphosphate + 2 Reduced ferredoxin + 2 H+ <=> Isopentenyl diphosphate + 2 Oxidized ferredoxin + H2O (R05884, EC 1.17.7.4). Catalysed by 4-hydroxy-3-methylbut-2-en-1-yl diphosphate reductase: ispH (P12B_c0024).
8. Isopentenyl diphosphate <=> Dimethylallyl diphosphate (R01123, EC 5.3.3.2). Catalysed by isopentenyl-diphosphate Delta-isomerase: P12B_c2986.

[C10-C20 isoprenoid biosynthesis, bacteria (module M00364, complete in this genome)]
1. Dimethylallyl diphosphate + Isopentenyl diphosphate => Geranyl diphosphate. Dimethylallyl diphosphate + Isopentenyl diphosphate <=> Diphosphate + Geranyl diphosphate (R01658, EC 2.5.1.1). Catalysed by farnesyl diphosphate synthase: ispA (P12B_c0433).
2. Geranyl diphosphate + Isopentenyl diphosphate => trans,trans-Farnesyl diphosphate. Geranyl diphosphate + Isopentenyl diphosphate <=> Diphosphate + trans,trans-Farnesyl diphosphate (R02003, EC 2.5.1.10). Catalysed by farnesyl diphosphate synthase: ispA.
3. trans,trans-Farnesyl diphosphate + Isopentenyl diphosphate => Geranylgeranyl diphosphate. Reaction R02061. No gene is listed for this step.

[Further reactions]
  Acetyl-CoA <=> Acetoacetyl-CoA. 2 Acetyl-CoA <=> CoA + Acetoacetyl-CoA (R00238, EC 2.3.1.9). Catalysed by acetyl-CoA C-acetyltransferase: yqeF (P12B_c2936), atoB (P12B_c2317).
  trans-Anhydromevalonate 5-phosphate => Isopentenyl phosphate. trans-Anhydromevalonate 5-phosphate <=> Isopentenyl phosphate + CO2 (R12895, EC 4.1.1.126). Catalysed by flavin prenyltransferase: ubiX (P12B_c2404).
  1-Hydroxy-2-methyl-2-butenyl 4-diphosphate => Dimethylallyl diphosphate. Dimethylallyl diphosphate + 2 Oxidized ferredoxin + H2O <=> 1-Hydroxy-2-methyl-2-butenyl 4-diphosphate + 2 Reduced ferredoxin + 2 H+ (R08210, EC 1.17.7.4). Catalysed by 4-hydroxy-3-methylbut-2-en-1-yl diphosphate reductase: ispH.
  trans,trans-Farnesyl diphosphate => di-trans,poly-cis-Undecaprenyl diphosphate. trans,trans-Farnesyl diphosphate + 8 Isopentenyl diphosphate <=> di-trans,poly-cis-Undecaprenyl diphosphate + 8 Diphosphate (R06447, EC 2.5.1.31). Catalysed by undecaprenyl diphosphate synthase: P12B_c0162.
  trans,trans-Farnesyl diphosphate => all-trans-Octaprenyl diphosphate. trans,trans-Farnesyl diphosphate + 5 Isopentenyl diphosphate <=> all-trans-Octaprenyl diphosphate + 5 Diphosphate (R09248, EC 2.5.1.90). Catalysed by octaprenyl-diphosphate synthase: P12B_c3304.

[Modules complete in this genome]
  C10-C20 isoprenoid biosynthesis, bacteria (M00364)
  C5 isoprenoid biosynthesis, non-mevalonate pathway (M00096)
